AGORA2 Veillonella sp 6 1 27: Urea cycle
Organism: Veillonella sp 6 1 27
6 reactions and 5 genes.

- N(2)-acetyl-L-ornithine + H2O <=> Acetate + Ornithine in the cytosol. Acetylornithine deacetylase, reversible (EC 3.5.1.14, 3.5.1.16), encoded by 450749.3.689_8.peg.
- Carbamoyl phosphate + Ornithine <=> L-citrulline + H+ + phosphate in the cytosol. ornithine carbamoyltransferase (EC 2.1.3.3), encoded by 450749.3.692_21.peg.
- H+ + Ornithine => CO2 + Putrescine in the cytosol. Ornithine Decarboxylase (EC 4.1.1.17), encoded by 450749.3.peg.10.
- S-Adenosylmethioninamine + Putrescine => 5-Methylthioadenosine + H+ + Spermidine in the cytosol. Spermidine Synthase (EC 2.5.1.16), encoded by 450749.3.peg.1348.
- 2-acetamido-5-oxopentanoate + NADP+ + phosphate <=> N-acetyl-L-gamma-glutamyl phosphate(3-) + H+ + NADPH in the cytosol. N-acetyl-g-glutamyl-phosphate reductase (EC 1.2.1.38), encoded by 450749.3.690_5.peg.
- L-Glutamate 5-semialdehyde => 1-Pyrroline-5-carboxylate + H2O + H+ in the cytosol. L-Glutamate 5-Semialdehyde Dehydratase (Spontaneous), no gene assigned.